Helicobacter pylori 26695 (Tharos-ux/miscoto_tp): Vitamin B6 metabolism
Organism: Helicobacter pylori 26695
10 reactions and 6 genes.

1. Erythrose 4-phosphate dehydrogenase (E4PD), EC 1.2.1.72
   H2O + NAD+ + D-Erythrose 4-phosphate <=> 2 H+ + NADH + 4-Phospho-D-erythronate  (cytosol)
   Genes: 0000000.0.peg.1409 or 0000000.0.peg.957

2. O-Phospho-4-hydroxy-L-threonine:2-oxoglutarate aminotransferase (OHPBAT), EC 2.6.1.52
   L-glutamate(1-) + 2-Oxo-3-hydroxy-4-phosphobutanoate <=> O-Phospho-4-hydroxy-L-threonine + 2-Oxoglutarate  (cytosol)
   Genes: 0000000.0.peg.768

3. 4-Hydroxy-L-threonine synthase (4HTHRS), EC 4.2.3.1
   H2O + O-Phospho-4-hydroxy-L-threonine => 4-Hydroxy-L-threonine + phosphate  (cytosol)
   Genes: 0000000.0.peg.103

4. NAD-dependent threonine 4-phosphate dehydrogenase (PHTHRDH), EC 1.1.1.262
   O-Phospho-4-hydroxy-L-threonine + NAD+ <=> H+ + NADH + 2-Amino-3-oxo-4-phosphonooxybutyrate  (cytosol)
   Genes: 0000000.0.peg.1664

5. 4-hydroxythreonine-4-phosphate dehydrogenase (AMOPBHL), EC 1.1.1.262
   H+ + 2-Amino-3-oxo-4-phosphonooxybutyrate => CO2 + 3-Amino-2-oxopropyl phosphate  (cytosol)

6. pyridoxine 5-phosphate synthase (PDX5PSYN), EC 2.6.99.2
   3-Amino-2-oxopropyl phosphate + 1-deoxy-D-xylulose 5-phosphate => H+ + 2 H2O + phosphate + Pyridoxine 5'-phosphate  (cytosol)
   Genes: 0000000.0.peg.1663

7. pyridoxine 5'-phosphate oxidase (PDX5PO), EC 1.4.3.5
   O2 + Pyridoxine 5'-phosphate => Hydrogen peroxide + Pyridoxal 5'-phosphate  (cytosol)

8. pyridoxine 5-phosphate oxidase (anaerboic (PDX5PO2), EC 1.4.3.5
   NAD+ + Pyridoxine 5'-phosphate => H+ + NADH + Pyridoxal 5'-phosphate  (cytosol)

9. pyridoxal kinase (PYDXK), EC 1.4.3.6
   ATP + Pyridoxal => H+ + ADP + Pyridoxal 5'-phosphate  (cytosol)

10. pyridoxine kinase (PYDXNK), EC 3.4.2.1
   ATP + Pyridoxine => H+ + ADP + Pyridoxine 5'-phosphate  (cytosol)

Genes: 0000000.0.peg.103, 0000000.0.peg.1409, 0000000.0.peg.957, 0000000.0.peg.768, 0000000.0.peg.1663, 0000000.0.peg.1664